GCA_040096145.1 (dienerlab/2026_strain_course): purine deoxyribonucleosides salvage
Organism: an organism or community that the file does not name
21 reactions and 6 genes.

reaction | equation | compartment | EC | gene rule | PMID
ATP:2'-deoxy-5-hydroxymethylcytidine-5'-diphosphate phosphotransferase | ATP + 2'-Deoxy-5-hydroxymethylcytidine-5'-diphosphate ⇌ ADP + 2'-Deoxy-5-hydroxymethylcytidine-5'-triphosphate | cytosol | 2.7.4.6 | JBBMFH010000006_1_91 or JBBMFH010000015_1_66 | -
ATP:5-hydroxymethyldeoxycytidylate phosphotransferase | ADP + 2'-Deoxy-5-hydroxymethylcytidine-5'-diphosphate ⇌ H+ + ATP + 5-Hydroxymethyldeoxycytidylate | cytosol | 2.7.4.13, 2.7.4.12 | JBBMFH010000002_1_164 or JBBMFH010000008_1_23 | -
ATP:UDP phosphotransferase | ATP + UDP ⇌ ADP + UTP | cytosol | 2.7.4.6 | JBBMFH010000006_1_91 or JBBMFH010000015_1_66 | -
ATP:adenosine 5'-phosphotransferase | ATP + Adenosine → H+ + ADP + AMP | cytosol | 2.7.1.74 | - | -
ATP:GDP phosphotransferase | ATP + GDP ⇌ ADP + GTP | cytosol | 2.7.4.6 | JBBMFH010000006_1_91 or JBBMFH010000015_1_66 | -
ATP:CDP phosphotransferase | ATP + CDP ⇌ ADP + CTP | cytosol | 2.7.4.6 | JBBMFH010000006_1_91 or JBBMFH010000015_1_66 | -
ATP:IDP phosphotransferase | ATP + IDP ⇌ ADP + ITP | cytosol | 2.7.4.6 | JBBMFH010000006_1_91 or JBBMFH010000015_1_66 | -
ATP:dAMP phosphotransferase | H+ + ATP + dAMP ⇌ ADP + dADP | cytosol | 2.7.4.3 | JBBMFH010000006_1_91 | -
ATP:dADP phosphotransferase | ATP + dADP ⇌ ADP + dATP | cytosol | 2.7.4.6 | JBBMFH010000006_1_91 or JBBMFH010000015_1_66 | -
ATP:deoxycitidine 5'-phosphotransferase | ATP + Deoxycytidine → H+ + ADP + dCMP | cytosol | 2.7.1.74 | - | -
ATP:(d)GMP phosphotransferase | H+ + ATP + dGMP ⇌ ADP + dGDP | cytosol | 2.7.4.8 | JBBMFH010000002_1_164 or JBBMFH010000008_1_23 | -
ATP:dGDP phosphotransferase | ATP + dGDP ⇌ ADP + dGTP | cytosol | 2.7.4.6 | JBBMFH010000006_1_91 or JBBMFH010000015_1_66 | -
ATP:dTMP phosphotransferase | H+ + ATP + dTMP ⇌ ADP + dTDP | cytosol | 2.7.4.13, 2.7.4.12 | JBBMFH010000002_1_164 or JBBMFH010000008_1_23 | -
ATP:dTDP phosphotransferase | ATP + dTDP ⇌ ADP + TTP | cytosol | 2.7.4.6 | JBBMFH010000006_1_91 or JBBMFH010000015_1_66 | -
ATP:dCDP phosphotransferase | ATP + dCDP ⇌ ADP + dCTP | cytosol | 2.7.4.6 | JBBMFH010000006_1_91 or JBBMFH010000015_1_66 | -
ATP:dUDP phosphotransferase | ATP + dUDP ⇌ ADP + dUTP | cytosol | 2.7.4.6 | JBBMFH010000006_1_91 or JBBMFH010000015_1_66 | -
ATP:dIDP phosphotransferase | ATP + dIDP ⇌ ADP + dITP | cytosol | 2.7.4.6 | JBBMFH010000006_1_91 or JBBMFH010000015_1_66 | -
ATP:deoxynucleoside 5'-phosphotransferase | ATP + Deoxynucleoside ⇌ ADP + Deoxynucleoside 5'-phosphate | cytosol | 2.7.1.145, 2.7.1.21 | JBBMFH010000021_1_48 | -
ATP:deoxynucleoside-phosphate phosphotransferase | ATP + Deoxynucleoside phosphate ⇌ ADP + Deoxynucleoside diphosphate | cytosol | 2.7.4.25, 2.7.4.14, 2.7.4.13 | JBBMFH010000002_1_12 or JBBMFH010000002_1_164 or JBBMFH010000008_1_23 | -
ATP:nucleoside-diphosphate phosphotransferase | ATP + NDP ⇌ ADP + NTP | cytosol | 2.7.4.6 | JBBMFH010000006_1_91 or JBBMFH010000015_1_66 | -
NTP:deoxycitidine 5'-phosphotransferase | NTP + Deoxycytidine → H+ + NDP + dCMP | cytosol | 2.7.1.74 | - | -

Genes: JBBMFH010000006_1_91, JBBMFH010000015_1_66, JBBMFH010000002_1_164, JBBMFH010000008_1_23, JBBMFH010000021_1_48, JBBMFH010000002_1_12